193567.3 (emmamglass/PATHGENN): Pantothenate and CoA biosynthesis
Organism: Streptococcus pyogenes SSI-1
9 reactions and 7 genes.
The model file names no subsystems; reactions are grouped by the subsystem or pathway that their identifiers have in BiGG, VMH, KEGG or MetaCyc, so a group may be only a fragment of its pathway.
The model names genes by KEGG entries, such as spm:spyM18_1872. These are probably homologs, not this organism's own genes.

1. CoA:apo-[acyl-carrier-protein] pantetheinephosphotransferase (rxn06023_c), EC 2.7.8.-, 2.7.8.7
   apo-ACP + CoA <-> Adenosine 3-5-bisphosphate + ACP  (cytosol)
   Genes: spm:spyM18_1872

2. ATP:pantothenate 4'-phosphotransferase (rxn02128_c), EC 2.7.1.33, 2.7.1.34
   Pantetheine + ATP <-> Phosphopantetheine + ADP + H+  (cytosol)
   Genes: spg:SpyM3_0871

3. Pantetheine-Phosphate Adenylyltransferase (rxn32643_c), EC 2.7.7.3
   ATP + Phosphopantetheine -> Dephospho-CoA + PPi  (cytosol)
   Genes: spy:SPy_1537

4. Dephospho-Coa Kinase (rxn33067_c), EC 2.7.1.24
   ATP + Dephospho-CoA -> ADP + CoA + H+  (cytosol)
   Genes: spm:spyM18_0556

5. ATP:pantothenate 4'-phosphotransferase (rxn12510_c), EC 2.7.1.33
   PAN + ATP <-> 4-phosphopantothenate + ADP + H+  (cytosol)
   Genes: spg:SpyM3_0871

6. (R)-4'-Phosphopantothenate:L-Cysteine Ligase (rxn09177_c), EC 6.3.2.5
   4-phosphopantothenate + CTP + L-Cysteine -> PPi + CMP + 2 H+ + (R)-4'-Phosphopantothenoyl-L-cysteine  (cytosol)
   Genes: spg:SpyM3_0861

7. N-[(R)-4'-Phosphopantothenoyl]-L-cysteine carboxy-lyase (rxn02341_c), EC 4.1.1.36
   (R)-4'-Phosphopantothenoyl-L-cysteine + H+ -> Phosphopantetheine + CO2  (cytosol)
   Genes: spg:SpyM3_0862

8. ATP:pantothenate 4'-phosphotransferase (rxn03047_c), EC 2.7.1.33
   N-Pantothenoylcysteine + ATP <-> ADP + H+ + (R)-4'-Phosphopantothenoyl-L-cysteine  (cytosol)
   Genes: spg:SpyM3_0871

9. (R)-Pantoate:NADP+ 2-oxidoreductase (rxn37906_c), EC 1.1.1.169
   Pantoate + NADP <-> 2-Dehydropantoate + NADPH + H+  (cytosol)
   Genes: spy:SPy_0852